Path2Models BMID000000140663: Dioxin degradation
Organism: Mycobacterium tuberculosis H37Rv
3 reactions and 4 genes.
The model assigns no subsystems; reactions are grouped by the KEGG pathway of their KEGG reaction, so a group may be only a fragment of its pathway. Arrows are two-way because the pipeline did not curate directions.

1. R02601, EC 4.2.1.-, 4.2.1.80
   H2O + 2-Hydroxy-2,4-pentadienoate ⇌ 4-hydroxy-2-oxopentanoate  (intracellular)
   Genes: hsaE
   KEGG R02601

2. 4-hydroxy-2-oxopentanoate pyruvate-lyase (acetaldehyde-forming), EC 4.1.3.39
   pyruvate + acetaldehyde ⇌ 4-hydroxy-2-oxopentanoate  (intracellular)
   Genes: mhpE or hsaF
   KEGG R00750

3. acetaldehyde:NAD+ oxidoreductase (CoA-acetylating), EC 1.2.1.10
   H(+) + NADH(2-) + acetyl-CoA(4-) ⇌ CoA + acetaldehyde + NAD(+)  (intracellular)
   Genes: hsaG
   KEGG R00228

Genes: mhpE, hsaF, hsaE, hsaG